# Pyruvate metabolism - Mycoplasmopsis bovis HB0801
KEGG pathway mbi00620
Organism: Mycoplasmopsis bovis HB0801 (Prokaryotes > Bacteria > Mycoplasmatota > Mycoplasmopsis)
Derived from the reference map by orthology, which does not show that the pathway is active here.
Class: Metabolism > Carbohydrate metabolism

## Pyruvate oxidation, pyruvate => acetyl-CoA (module M00307, complete in this genome)
(1) Pyruvate + Thiamin diphosphate => 2-(alpha-Hydroxyethyl)thiamine diphosphate. Pyruvate + Thiamin diphosphate <=> 2-(alpha-Hydroxyethyl)thiamine diphosphate + CO2 (R00014, EC 1.2.4.1). Catalysed by pyruvate dehydrogenase E1 component subunit alpha: pdhA (Mbov_0102); pyruvate dehydrogenase E1 component subunit beta: pdhB (Mbov_0103).
(2) 2-(alpha-Hydroxyethyl)thiamine diphosphate + Enzyme N6-(lipoyl)lysine <=> [Dihydrolipoyllysine-residue acetyltransferase] S-acetyldihydrolipoyllysine + Thiamin diphosphate (R03270, EC 1.2.4.1). Catalysed by pyruvate dehydrogenase E1 component subunit alpha: pdhA; pyruvate dehydrogenase E1 component subunit beta: pdhB.
(3) [Dihydrolipoyllysine-residue acetyltransferase] S-acetyldihydrolipoyllysine <=> Acetyl-CoA + Enzyme N6-(dihydrolipoyl)lysine. Acetyl-CoA + Enzyme N6-(dihydrolipoyl)lysine <=> CoA + [Dihydrolipoyllysine-residue acetyltransferase] S-acetyldihydrolipoyllysine (R02569, EC 2.3.1.12). Catalysed by pyruvate dehydrogenase E2 component (dihydrolipoyllysine-residue acetyltransferase): Mbov_0105.
  Alternative to steps 1-3: Pyruvate => Acetyl-CoA. Pyruvate + CoA + NAD+ <=> Acetyl-CoA + CO2 + NADH + H+ (R00209, EC 1.2.1.104). Catalysed by pyruvate dehydrogenase E1 component subunit alpha: pdhA; pyruvate dehydrogenase E1 component subunit beta: pdhB; dihydrolipoyl dehydrogenase: pdhD (Mbov_0106); pyruvate dehydrogenase E2 component (dihydrolipoyllysine-residue acetyltransferase): Mbov_0105.
(4) Enzyme N6-(dihydrolipoyl)lysine <=> Enzyme N6-(lipoyl)lysine. Enzyme N6-(dihydrolipoyl)lysine + NAD+ <=> Enzyme N6-(lipoyl)lysine + NADH + H+ (R07618, EC 1.8.1.4). Catalysed by dihydrolipoyl dehydrogenase: pdhD.

## Phosphate acetyltransferase-acetate kinase pathway, acetyl-CoA => acetate (module M00579, complete in this genome)
(1) Acetyl-CoA <=> Acetyl phosphate. Acetyl-CoA + Orthophosphate <=> CoA + Acetyl phosphate (R00230, EC 2.3.1.8). Catalysed by phosphate acetyltransferase: pta (Mbov_0150), pta (Mbov_0567).
(2) Acetyl phosphate <=> Acetate. ATP + Acetate <=> ADP + Acetyl phosphate (R00315, EC 2.7.2.1). Catalysed by acetate kinase: ackA (Mbov_0151), ackA (Mbov_0568).

## Further reactions
  Phosphoenolpyruvate => Pyruvate. ATP + Pyruvate <=> ADP + Phosphoenolpyruvate (R00200, EC 2.7.1.40). Catalysed by pyruvate kinase: pk (Mbov_0155).
  Phosphoenolpyruvate => Pyruvate. Nucleoside triphosphate + Pyruvate <=> NDP + Phosphoenolpyruvate (R02320, EC 2.7.1.40). Catalysed by pyruvate kinase: pk.
  (S)-Lactate <=> Pyruvate. (S)-Lactate + NAD+ <=> Pyruvate + NADH + H+ (R00703, EC 1.1.1.27). Catalysed by L-lactate dehydrogenase: ldh (Mbov_0565).
  Ethanol <=> Acetaldehyde. Ethanol + NAD+ <=> Acetaldehyde + NADH + H+ (R00754, EC 1.1.1.1). Catalysed by alcohol dehydrogenase, propanol-preferring: adh (Mbov_0338), adh (Mbov_0353).

## Modules complete in this genome
  Phosphate acetyltransferase-acetate kinase pathway, acetyl-CoA => acetate (M00579)
  Pyruvate oxidation, pyruvate => acetyl-CoA (M00307)
